EMBL GEMs Anaerococcus lactolyticus ATCC 51172: Nucleotide Metabolism
Organism: Anaerococcus lactolyticus ATCC 51172
3 reactions and 2 genes.
The model file names no subsystems; reactions are grouped by the subsystem or pathway that their identifiers have in BiGG, VMH, KEGG or MetaCyc, so a group may be only a fragment of its pathway.

1. Adenylate kinase (Inorganic triphosphate) (ADK2), EC 2.7.4.3
   AMP + Inorganic triphosphate <-> ADP + Diphosphate  (cytosol)
   Genes: WP_004826879.1

2. CTP synthase  NH3 (CTPS1), EC 6.3.4.2
   ATP + Ammonium + UTP -> ADP + CTP + 2 H+ + Phosphate  (cytosol)

3. 5-Methylcytosine aminohydrolase (MCSNAH), EC 3.5.4.1
   H+ + H2O + 5-Methylcytosine <-> Ammonium + Thymine  (cytosol)
   Genes: WP_004828600.1